Genome-scale model of Yarrowia lipolytica W29 (yhong075-sketch/iyali26_gem): Tyrosine metabolism
Organism: Yarrowia lipolytica
7 reactions and 10 genes.

1. 4-(2-Aminoethyl)-1,2-benzenediol:oxygen oxidoreductase(deaminating)(flavin-containing), EC 1.4.3.-
   H2O + oxygen + Dopamine → ammonium + hydrogen peroxide + 3,4-Dihydroxyphenylacetaldehyde + H+_p+1  (cytoplasm)
   Genes: YALI1_C25512g or YALI1_C31510g

2. 3,4-Dihydroxyphenylacetaldehyde:NAD+ oxidoreductase, EC 1.2.1.3, 1.2.1.5, 1.2.1.29, 1.2.1.39
   H2O + NAD + 3,4-Dihydroxyphenylacetaldehyde → H+_p+1 + NADH + 3,4-Dihydroxyphenylacetate  (cytoplasm)
   Genes: YALI1_D10197g or YALI1_F06858g

3. S-Adenosyl-L-methionine:catechol O-methyltransferase, EC 2.1.1.6
   S-adenosyl-L-methionine + 3,4-Dihydroxyphenylacetate → S-adenosyl-L-homocysteine + Homovanillate + H+_p+1  (cytoplasm)
   Genes: YALI1_B04589g

4. S-Adenosyl-L-methionine:catechol O-methyltransferase, EC 2.1.1.6
   S-adenosyl-L-methionine + 3,4-dihydroxyphenylethyleneglycol → S-adenosyl-L-homocysteine + 3-methoxy-4-hydroxyphenylethyleneglycol  (cytoplasm)
   Genes: YALI1_B04589g

5. 3,4-dihydroxyphenylethyleneglycol:NAD+ oxidoreductase, EC 1.1.1.1, 1.1.1.284
   NAD + 3,4-dihydroxyphenylethyleneglycol → H+_p+1 + NADH + 3,4-dihydroxymandelaldehyde  (cytoplasm)
   Genes: COBRAProtein119 or YALI1_A16292g or YALI1_D33961g or COBRAProtein123 or YALI1_F13170g

6. 3,4-Dihydroxymandelaldehyde:NAD+ oxidoreductase, EC 1.2.1.3, 1.2.1.5
   H2O + NAD + 3,4-dihydroxymandelaldehyde → H+_p+1 + NADH + 3,4-dihydroxymandelate  (cytoplasm)
   Genes: YALI1_D10197g or YALI1_F06858g

7. S-Adenosyl-L-methionine:catechol O-methyltransferase, EC 2.1.1.6
   S-adenosyl-L-methionine + 3,4-dihydroxymandelate → S-adenosyl-L-homocysteine + 3-methoxy-4-hydroxymandelate  (cytoplasm)
   Genes: YALI1_B04589g